Fructose and mannose metabolism in an organism or community that the file does not name
Subsystem of iCZ843_H_2 (abzuniga22/gem3), a genome-scale metabolic model of an organism or community that the file does not name. It holds 12 reactions and 12 genes.
The model file names no subsystems; reactions are grouped by the subsystem or pathway that their identifiers have in BiGG, VMH, KEGG or MetaCyc, so a group may be only a fragment of its pathway.

- ATP + D-Mannose => ADP + H+ + D-Mannose 6-phosphate in the chloroplast. ATP:D-mannose 6-phosphotransferase, chloroplast (EC 2.7.1.1, 2.7.1.7), encoded by maker_Scaffold_772-augustus-gene-0.100.
- beta-D-Fructose 1,6-bisphosphate + H2O => beta-D-Fructose 6-phosphate + Phosphate in the cytoplasm. beta-D-Fructose 1,6-bisphosphate 1-phosphohydrolase (EC 3.1.3.11), encoded by maker_Scaffold_992-augustus-gene-0.143.
- D-Mannose 6-phosphate <=> beta-D-Fructose 6-phosphate in the cytoplasm. D-mannose-6-phosphate aldose-ketose-isomerase (EC 5.3.1.8), encoded by GL433858.1.123.
- ATP + beta-D-Fructose 6-phosphate => ADP + D-Fructose 2,6-bisphosphate + H+ in the cytoplasm. ATP:D-fructose-6-phosphate 2-phosphotransferase (EC 2.7.1.105), encoded by maker_Scaffold_484-snap-gene-0.42.
- D-Fructose 2,6-bisphosphate + H2O => beta-D-Fructose 6-phosphate + Phosphate in the cytoplasm. D-Fructose-2,6-bisphosphate 2-phosphohydrolase (EC 3.1.3.46), encoded by maker_Scaffold_484-snap-gene-0.42.
- beta-D-Fructose 1,6-bisphosphate + H2O => beta-D-Fructose 6-phosphate + Phosphate in the chloroplast. beta-D-Fructose 1,6-bisphosphate 1-phosphohydrolase, chloroplast (EC 3.1.3.11), encoded by maker_Scaffold_657-augustus-gene-0.60.
- beta-D-fructose 2-phosphate + H2O => beta-D-fructose + Phosphate in the chloroplast. D-Fructose 2-phosphate phosphatase, no gene assigned.
- ATP + beta-D-fructose => ADP + D-fructose 1-phosphate + H+ in the chloroplast. ATP:D-fructose 1-phosphotransferase (EC 2.7.1.3), encoded by maker_Scaffold_363-snap-gene-0.184.
- D-fructose 1-phosphate <=> Dihydroxyacetone phosphate + D-Glyceraldehyde in the chloroplast. D-Fructose 1-phosphate D-glyceraldehyde-3-phosphate-lyase (EC 4.1.2.13), encoded by (genemark_Scaffold_470-abinit-gene-0.19) or (maker_Scaffold_1691-augustus-gene-0.8) or (maker_Scaffold_225-augustus-gene-0.192) or (maker_Scaffold_708-augustus-gene-0.104).
- alpha-D-glucose <=> beta-D-fructose in the chloroplast. alpha-D-Glucose aldose-ketose-isomerase (EC 5.3.1.7), encoded by genemark_Scaffold_37-abinit-gene-0.8.
- D-Mannose <=> beta-D-fructose in the chloroplast. D-mannose aldose-ketose-isomerase, no gene assigned.
- NADP+ + D-Sorbitol <=> alpha-D-glucose + H+ + NADPH in the chloroplast. D-Glucitol:NADP+ 1-oxidoreductase (EC 1.1.1.2, 1.1.1.21), encoded by maker_Scaffold_719-augustus-gene-0.114.